AGORA2 Streptococcus pneumoniae GA17484: Urea cycle
Organism: Streptococcus pneumoniae GA17484
4 reactions and 2 genes.

- L-Glutamate 5-semialdehyde → 1-Pyrroline-5-carboxylate + H2O + H+ in the cytosol. L-Glutamate 5-Semialdehyde Dehydratase (Spontaneous), no gene assigned.
- Carbamoyl phosphate + Ornithine ⇌ L-citrulline + H+ + phosphate in the cytosol. ornithine carbamoyltransferase (EC 2.1.3.3), encoded by 760788.3.2006_21.peg.
- H+ + Ornithine → CO2 + Putrescine in the cytosol. Ornithine Decarboxylase (EC 4.1.1.17), no gene assigned.
- S-Adenosylmethioninamine + Putrescine → 5-Methylthioadenosine + H+ + Spermidine in the cytosol. Spermidine Synthase (EC 2.5.1.16), encoded by CN38_RS09365.

Genes: 760788.3.2006_21.peg, CN38_RS09365